simpleRev_recon3 (sysbiolux/ISB705MetabolicNetworkModeling): Oxidative phosphorylation (part 1 of 3)
Organism: Homo sapiens
10 reactions and 101 genes.

reaction | equation | compartment | EC | gene rule | PMID
PPAm: Inorganic Diphosphatase | H2O + Diphosphate => H+ + 2 Orthophosphate | mitochondrion | 3.6.1.1 | PPA2 or PPA2 or PPA2 or PPA2 | 10542310, 15533045
r0205: Sn-Glycerol-3-Phosphate: (Acceptor) 2-Oxidoreductase | Ubiquinone-10 [mitochondrion] + Glycerol 3-Phosphate [cytosol] => Dihydroxyacetone Phosphate [cytosol] + Ubiquinol-10 [mitochondrion] | several | 1.1.5.3 | GPD2 | 11955283, 2115809, 2923620, 3338458, 340460, 8401296, 8549872, 8579375, 9171333, 9244403, 9559543
FADH2ETC: Complex Ii Reaction for Respiratory Chain | FADH2 + Ubiquinone-10 => FAD + Ubiquinol-10 | mitochondrion | - | (ETFDH and ETFB and ETFA) or (ETFB and ETFA) | -
GLYC3PFADm: Glycerophosphate Shuttle for Trasnfer of Reducing Equivalents | FAD + Glycerol 3-Phosphate => FADH2 + Dihydroxyacetone Phosphate | mitochondrion | - | - | -
PPA: Inorganic Diphosphatase | H2O + Diphosphate => H+ + 2 Orthophosphate | cytosol | 3.6.1.1 | PPA1 or LHPP | 10542310, 15533045
ATPS4mi: ATP synthase (four protons for one ATP) | ADP [mitochondrion] + Orthophosphate [mitochondrion] + 4 H+ [mitochondrial intermembrane space] => H2O [mitochondrion] + 3 H+ [mitochondrion] + ATP [mitochondrion] | several | - | ((ATP5F1D and ATP5F1A and ATP5F1B and ATP5F1C and ATP5F1E) or (ATP5F1A and ATP5F1D and ATP5F1E and ATP5F1B and ATP5F1C) or (ATP5F1D and ATP5F1C and ATP5F1A and ATP5F1E and ATP5F1B) or (ATP5F1A and ATP5F1D and ATP5F1B and ATP5F1C and ATP5F1E) or (ATP5F1D and ATP5F1A and ATP5F1E and ATP5F1B and ATP5F1C) or (ATP5F1D and ATP5F1A and ATP5F1B and ATP5F1C and ATP5F1E) or (ATP5F1D and ATP5F1A and ATP5F1E and ATP5F1B and ATP5F1C) or (ATP5F1D and ATP5F1A and ATP5F1C and ATP5F1B and ATP5F1E) or (ATP5F1A and ATP5F1C and ATP5F1D and ATP5F1B and ATP5F1E) or (ATP5F1D and ATP5F1A and ATP5F1B and ATP5F1C and ATP5F1E) or (ATP5F1D and ATP5F1E and ATP5F1B and ATP5F1C and ATP5F1A) or (ATP5F1D and ATP5F1B and ATP5F1C and ATP5F1A and ATP5F1E) or (ATP5F1D and ATP5F1C and ATP5F1B and ATP5F1A and ATP5F1E) or (ATP5F1C and ATP5F1D and ATP5F1E and ATP5F1B and ATP5F1A) or (ATP5F1D and ATP5F1A and ATP5F1C and ATP5F1E and ATP5F1B) or (ATP5F1D and ATP5F1A and ATP5F1E and ATP5F1B and ATP5F1C) or (ATP5F1D and ATP5F1C and ATP5F1A and ATP5F1B and ATP5F1E) or (ATP5F1D and ATP5F1B and ATP5F1C and ATP5F1A and ATP5F1E) or (ATP5F1C and ATP5F1D and ATP5F1B and ATP5F1A and ATP5F1E) or (ATP5F1D and ATP5F1E and ATP5F1B and ATP5F1C and ATP5F1A) or (ATP5F1C and ATP5F1D and ATP5F1A and ATP5F1B and ATP5F1E) or (ATP5F1D and ATP5F1C and ATP5F1E and ATP5F1B and ATP5F1A) or (ATP5F1A and ATP5F1C and ATP5F1D and ATP5F1E and ATP5F1B) or (ATP5F1C and ATP5F1D and ATP5F1A and ATP5F1E and ATP5F1B)) and ((ATP5MG and NSF and ATP5PD and ATP5MF and ATP5PF and ATP5MC1 and ATP5ME and ATP5PB) or (ATP5MC3 and NSF and ATP5PB and ATP5PD and ATP5ME and ATP5MG and ATP5MF and ATP5PF) or (NSF and ATP5PB and ATP5PD and ATP5ME and ATP5MG and ATP5MC2 and ATP5MF and ATP5PF) or (ATP5MG and NSF and ATP5PD and ATP5PF and ATP5MF and ATP5MC3 and ATP5ME and ATP5PB) or (NSF and ATP5PB and ATP5PD and ATP5MC1 and ATP5ME and ATP5MG and ATP5MF and ATP5PF) or (ATP5MC3 and NSF and ATP5MF and ATP5PB and ATP5PD and ATP5ME and ATP5MG and ATP5PF) or (ATP5MG and NSF and ATP5PD and ATP5MF and ATP5PF and ATP5PB and ATP5MC3 and ATP5ME) or (ATP5MC3 and ATP5MG and NSF and ATP5PD and ATP5PB and ATP5MF and ATP5PF and ATP5ME) or (ATP5MG and NSF and ATP5PD and ATP5PB and ATP5PF and ATP5MF and ATP5MC3 and ATP5ME) or (NSF and ATP5MF and ATP5PD and ATP5PF and ATP5MC1 and ATP5ME and ATP5PB and ATP5MG) or (ATP5MG and ATP5MC2 and NSF and ATP5PD and ATP5PF and ATP5MF and ATP5ME and ATP5PB) or (ATP5MG and NSF and ATP5PD and ATP5MF and ATP5PB and ATP5PF and ATP5MC3 and ATP5ME) or (ATP5MG and NSF and ATP5MC1 and ATP5MF and ATP5PB and ATP5PD and ATP5PF and ATP5ME) or (ATP5MG and NSF and ATP5PD and ATP5MF and ATP5MC3 and ATP5PF and ATP5ME and ATP5PB) or (NSF and ATP5PD and ATP5ME and ATP5PB and ATP5MG and ATP5MF and ATP5PF and ATP5MC3) or (NSF and ATP5MF and ATP5PB and ATP5PD and ATP5MC1 and ATP5ME and ATP5MG and ATP5PF) or (ATP5MG and NSF and ATP5MC1 and ATP5PD and ATP5MF and ATP5PF and ATP5ME and ATP5PB) or (NSF and ATP5PD and ATP5ME and ATP5PB and ATP5MG and ATP5PF and ATP5MC3 and ATP5MF) or (NSF and ATP5MF and ATP5PD and ATP5ME and ATP5PB and ATP5MG and ATP5MC3 and ATP5PF) or (ATP5MG and ATP5MC2 and NSF and ATP5PD and ATP5MF and ATP5PB and ATP5PF and ATP5ME) or (NSF and ATP5PD and ATP5PF and ATP5ME and ATP5PB and ATP5MG and ATP5MC3 and ATP5MF) or (NSF and ATP5PF and ATP5PB and ATP5PD and ATP5ME and ATP5MG and ATP5MC2 and ATP5MF) or (ATP5MG and ATP5MC2 and NSF and ATP5PD and ATP5MF and ATP5PF and ATP5ME and ATP5PB) or (ATP5MC3 and NSF and ATP5PB and ATP5PD and ATP5ME and ATP5MG and ATP5MF and ATP5PF) or (ATP5MG and NSF and ATP5PD and ATP5PB and ATP5PF and ATP5MF and ATP5MC3 and ATP5ME) or (NSF and ATP5MF and ATP5PB and ATP5PD and ATP5ME and ATP5MG and ATP5MC2 and ATP5PF) or (NSF and ATP5PD and ATP5MC1 and ATP5ME and ATP5PB and ATP5MG and ATP5MF and ATP5PF) or (ATP5MC3 and ATP5MG and NSF and ATP5PD and ATP5MF and ATP5PB and ATP5PF and ATP5ME) or (ATP5MG and NSF and ATP5MC1 and ATP5MF and ATP5PD and ATP5PF and ATP5ME and ATP5PB) or (NSF and ATP5PB and ATP5PF and ATP5PD and ATP5MC1 and ATP5ME and ATP5MG and ATP5MF) or (NSF and ATP5MF and ATP5PB and ATP5PD and ATP5ME and ATP5MC3 and ATP5MG and ATP5PF) or (ATP5MG and ATP5MC2 and NSF and ATP5PD and ATP5MF and ATP5PB and ATP5PF and ATP5ME) or (ATP5MG and NSF and ATP5MC1 and ATP5PB and ATP5PD and ATP5MF and ATP5PF and ATP5ME) or (ATP5MG and NSF and ATP5PD and ATP5MC2 and ATP5PB and ATP5PF and ATP5MF and ATP5ME) or (ATP5MG and NSF and ATP5MC1 and ATP5PD and ATP5MF and ATP5PF and ATP5ME and ATP5PB) or (NSF and ATP5PD and ATP5ME and ATP5MC3 and ATP5PB and ATP5MG and ATP5MF and ATP5PF) or (ATP5MC2 and NSF and ATP5MF and ATP5PB and ATP5PD and ATP5ME and ATP5MG and ATP5PF) or (NSF and ATP5MF and ATP5PB and ATP5PD and ATP5ME and ATP5MG and ATP5MC3 and ATP5PF) or (ATP5MC3 and ATP5MG and NSF and ATP5PD and ATP5MF and ATP5PF and ATP5PB and ATP5ME) or (NSF and ATP5PB and ATP5PD and ATP5PF and ATP5ME and ATP5MG and ATP5MC3 and ATP5MF) or (ATP5MG and NSF and ATP5PD and ATP5PF and ATP5PB and ATP5MF and ATP5MC3 and ATP5ME) or (NSF and ATP5PB and ATP5PF and ATP5PD and ATP5ME and ATP5MC3 and ATP5MG and ATP5MF) or (NSF and ATP5PB and ATP5PD and ATP5ME and ATP5MC3 and ATP5MG and ATP5MF and ATP5PF) or (NSF and ATP5PF and ATP5PD and ATP5MC1 and ATP5ME and ATP5PB and ATP5MG and ATP5MF) or (ATP5MG and NSF and ATP5MC1 and ATP5PD and ATP5PB and ATP5PF and ATP5MF and ATP5ME) or (ATP5MG and NSF and ATP5PD and ATP5PB and ATP5PF and ATP5MF and ATP5MC1 and ATP5ME) or (ATP5MC3 and NSF and ATP5PB and ATP5PD and ATP5ME and ATP5MG and ATP5MF and ATP5PF) or (ATP5MG and NSF and ATP5PD and ATP5MF and ATP5PF and ATP5MC1 and ATP5ME and ATP5PB) or (ATP5MG and NSF and ATP5MC1 and ATP5PD and ATP5MF and ATP5PF and ATP5PB and ATP5ME) or (ATP5MG and NSF and ATP5PD and ATP5MF and ATP5PF and ATP5ME and ATP5MC3 and ATP5PB) or (ATP5MG and ATP5MC2 and NSF and ATP5PD and ATP5PB and ATP5PF and ATP5MF and ATP5ME) or (ATP5MG and ATP5MC2 and NSF and ATP5PD and ATP5PF and ATP5MF and ATP5PB and ATP5ME) or (ATP5MG and NSF and ATP5MC1 and ATP5PF and ATP5PB and ATP5PD and ATP5MF and ATP5ME) or (ATP5MG and NSF and ATP5MC1 and ATP5PD and ATP5PB and ATP5PF and ATP5MF and ATP5ME) or (ATP5MG and NSF and ATP5PD and ATP5MF and ATP5MC2 and ATP5PB and ATP5PF and ATP5ME) or (NSF and ATP5PB and ATP5PD and ATP5ME and ATP5MG and ATP5MF and ATP5PF and ATP5MC3) or (ATP5MG and NSF and ATP5MC1 and ATP5MF and ATP5PB and ATP5PD and ATP5PF and ATP5ME) or (ATP5MG and NSF and ATP5PD and ATP5PB and ATP5PF and ATP5MF and ATP5ME and ATP5MC3) or (ATP5MG and NSF and ATP5PD and ATP5MF and ATP5PF and ATP5PB and ATP5MC1 and ATP5ME) or (NSF and ATP5PB and ATP5PD and ATP5PF and ATP5ME and ATP5MG and ATP5MC2 and ATP5MF) or (ATP5MC3 and NSF and ATP5PB and ATP5PD and ATP5ME and ATP5MG and ATP5PF and ATP5MF) or (NSF and ATP5PD and ATP5ME and ATP5PB and ATP5MG and ATP5MC2 and ATP5MF and ATP5PF) or (ATP5MG and ATP5MC2 and NSF and ATP5PD and ATP5MF and ATP5PB and ATP5PF and ATP5ME) or (ATP5MC2 and NSF and ATP5MF and ATP5PD and ATP5ME and ATP5PB and ATP5MG and ATP5PF) or (ATP5MG and NSF and ATP5PD and ATP5MF and ATP5MC2 and ATP5PB and ATP5PF and ATP5ME) or (ATP5MG and NSF and ATP5PD and ATP5PB and ATP5MF and ATP5PF and ATP5MC1 and ATP5ME) or (ATP5MC3 and ATP5MG and NSF and ATP5PD and ATP5PB and ATP5MF and ATP5PF and ATP5ME) or (NSF and ATP5PF and ATP5PB and ATP5PD and ATP5ME and ATP5MG and ATP5MF and ATP5MC3) or (ATP5MC3 and NSF and ATP5PD and ATP5ME and ATP5PB and ATP5MG and ATP5MF and ATP5PF) or (ATP5MC2 and NSF and ATP5PB and ATP5PD and ATP5ME and ATP5MG and ATP5PF and ATP5MF) or (ATP5MG and NSF and ATP5PD and ATP5MF and ATP5PB and ATP5PF and ATP5MC1 and ATP5ME) or (NSF and ATP5PD and ATP5MC1 and ATP5ME and ATP5PB and ATP5MG and ATP5PF and ATP5MF) or (ATP5MC3 and NSF and ATP5MF and ATP5PB and ATP5PD and ATP5ME and ATP5MG and ATP5PF) or (ATP5MC2 and NSF and ATP5PB and ATP5PD and ATP5ME and ATP5MG and ATP5MF and ATP5PF) or (NSF and ATP5PB and ATP5PD and ATP5ME and ATP5MG and ATP5MF and ATP5PF and ATP5MC3) or (ATP5MG and NSF and ATP5PD and ATP5MF and ATP5PB and ATP5PF and ATP5ME and ATP5MC3) or (ATP5MC3 and NSF and ATP5PF and ATP5PD and ATP5ME and ATP5PB and ATP5MG and ATP5MF) or (ATP5MG and NSF and ATP5PD and ATP5PB and ATP5MF and ATP5PF and ATP5MC1 and ATP5ME) or (ATP5MG and NSF and ATP5PD and ATP5PF and ATP5MF and ATP5MC2 and ATP5PB and ATP5ME) or (ATP5MG and NSF and ATP5MC1 and ATP5PD and ATP5MF and ATP5PF and ATP5ME and ATP5PB) or (NSF and ATP5PB and ATP5PD and ATP5ME and ATP5MG and ATP5MC2 and ATP5MF and ATP5PF) or (NSF and ATP5MF and ATP5PF and ATP5PB and ATP5PD and ATP5MC1 and ATP5ME and ATP5MG) or (NSF and ATP5PF and ATP5PD and ATP5ME and ATP5PB and ATP5MG and ATP5MF and ATP5MC3) or (ATP5MC3 and NSF and ATP5MF and ATP5PB and ATP5PD and ATP5ME and ATP5MG and ATP5PF) or (ATP5MG and ATP5MC2 and NSF and ATP5PD and ATP5PF and ATP5MF and ATP5ME and ATP5PB) or (NSF and ATP5MF and ATP5PD and ATP5ME and ATP5PB and ATP5MG and ATP5PF and ATP5MC3) or (ATP5MG and NSF and ATP5PD and ATP5MF and ATP5PB and ATP5PF and ATP5MC3 and ATP5ME) or (ATP5MG and NSF and ATP5PD and ATP5MF and ATP5PB and ATP5PF and ATP5MC1 and ATP5ME) or (ATP5MG and ATP5MC2 and NSF and ATP5PD and ATP5PB and ATP5MF and ATP5PF and ATP5ME) or (ATP5MC3 and ATP5MG and NSF and ATP5PD and ATP5MF and ATP5PB and ATP5PF and ATP5ME) or (ATP5MG and NSF and ATP5PD and ATP5PF and ATP5MF and ATP5ME and ATP5MC3 and ATP5PB) or (ATP5MC2 and NSF and ATP5PD and ATP5PF and ATP5ME and ATP5PB and ATP5MG and ATP5MF) or (ATP5MC2 and NSF and ATP5MF and ATP5PB and ATP5PF and ATP5PD and ATP5ME and ATP5MG) or (ATP5MC3 and NSF and ATP5PD and ATP5ME and ATP5PB and ATP5MG and ATP5PF and ATP5MF) or (NSF and ATP5PF and ATP5PB and ATP5PD and ATP5ME and ATP5MC3 and ATP5MG and ATP5MF) or (NSF and ATP5PF and ATP5PD and ATP5ME and ATP5MC3 and ATP5PB and ATP5MG and ATP5MF) or (ATP5MG and NSF and ATP5PD and ATP5MF and ATP5MC3 and ATP5PF and ATP5ME and ATP5PB) or (ATP5MG and NSF and ATP5MC1 and ATP5PF and ATP5PD and ATP5MF and ATP5ME and ATP5PB) or (ATP5MG and NSF and ATP5PD and ATP5PB and ATP5MF and ATP5MC1 and ATP5PF and ATP5ME) or (ATP5MG and NSF and ATP5PD and ATP5PF and ATP5MF and ATP5ME and ATP5MC3 and ATP5PB) or (ATP5MC3 and ATP5MG and NSF and ATP5PD and ATP5MF and ATP5PB and ATP5PF and ATP5ME) or (ATP5MG and NSF and ATP5MC1 and ATP5PB and ATP5PD and ATP5MF and ATP5PF and ATP5ME) or (ATP5MG and NSF and ATP5PD and ATP5MF and ATP5PB and ATP5MC1 and ATP5PF and ATP5ME) or (NSF and ATP5MF and ATP5PD and ATP5ME and ATP5PB and ATP5MG and ATP5PF and ATP5MC3) or (NSF and ATP5PB and ATP5PD and ATP5ME and ATP5MG and ATP5MC3 and ATP5MF and ATP5PF) or (ATP5MG and ATP5MC2 and NSF and ATP5PD and ATP5MF and ATP5PF and ATP5ME and ATP5PB) or (ATP5MG and NSF and ATP5PD and ATP5PB and ATP5PF and ATP5MF and ATP5ME and ATP5MC3) or (ATP5MC3 and NSF and ATP5MF and ATP5PF and ATP5PD and ATP5ME and ATP5PB and ATP5MG) or (NSF and ATP5PB and ATP5PF and ATP5PD and ATP5ME and ATP5MG and ATP5MC3 and ATP5MF) or (ATP5MG and NSF and ATP5PD and ATP5MF and ATP5PF and ATP5MC3 and ATP5ME and ATP5PB) or (ATP5MC3 and ATP5MG and NSF and ATP5PD and ATP5PB and ATP5MF and ATP5PF and ATP5ME) or (ATP5MG and NSF and ATP5MC1 and ATP5PD and ATP5PF and ATP5MF and ATP5ME and ATP5PB) or (NSF and ATP5MF and ATP5PB and ATP5PD and ATP5ME and ATP5MG and ATP5MC3 and ATP5PF) or (ATP5MG and NSF and ATP5PD and ATP5PB and ATP5MF and ATP5MC3 and ATP5PF and ATP5ME) or (ATP5MG and NSF and ATP5PD and ATP5MF and ATP5PF and ATP5MC3 and ATP5ME and ATP5PB) or (ATP5MG and NSF and ATP5MC1 and ATP5PF and ATP5MF and ATP5PD and ATP5ME and ATP5PB) or (ATP5MC2 and NSF and ATP5PB and ATP5PD and ATP5ME and ATP5MG and ATP5MF and ATP5PF) or (ATP5MG and ATP5MC2 and NSF and ATP5PD and ATP5MF and ATP5PB and ATP5PF and ATP5ME) or (NSF and ATP5PB and ATP5PD and ATP5ME and ATP5MG and ATP5MC2 and ATP5MF and ATP5PF) or (NSF and ATP5PB and ATP5PD and ATP5ME and ATP5MC3 and ATP5MG and ATP5PF and ATP5MF) or (ATP5MG and NSF and ATP5PD and ATP5MF and ATP5PF and ATP5MC1 and ATP5ME and ATP5PB) or (ATP5MG and NSF and ATP5PD and ATP5MF and ATP5PF and ATP5ME and ATP5MC3 and ATP5PB) or (ATP5MG and NSF and ATP5PD and ATP5MF and ATP5MC2 and ATP5PB and ATP5PF and ATP5ME) or (NSF and ATP5PB and ATP5PD and ATP5ME and ATP5MC3 and ATP5MG and ATP5MF and ATP5PF) or (ATP5MG and NSF and ATP5PD and ATP5PB and ATP5PF and ATP5MF and ATP5ME and ATP5MC3) or (ATP5MG and NSF and ATP5MC1 and ATP5PD and ATP5MF and ATP5PB and ATP5PF and ATP5ME) or (ATP5MG and NSF and ATP5PD and ATP5MF and ATP5PF and ATP5ME and ATP5MC3 and ATP5PB) or (ATP5MG and NSF and ATP5PD and ATP5MF and ATP5PB and ATP5MC2 and ATP5PF and ATP5ME) or (NSF and ATP5PD and ATP5MC1 and ATP5ME and ATP5PB and ATP5MG and ATP5MF and ATP5PF) or (ATP5MG and ATP5MC2 and NSF and ATP5PD and ATP5PB and ATP5MF and ATP5PF and ATP5ME) or (ATP5MC3 and NSF and ATP5PB and ATP5PD and ATP5PF and ATP5ME and ATP5MG and ATP5MF) or (NSF and ATP5MF and ATP5PB and ATP5PD and ATP5ME and ATP5MC3 and ATP5MG and ATP5PF) or (NSF and ATP5PD and ATP5MC1 and ATP5ME and ATP5PB and ATP5MG and ATP5MF and ATP5PF) or (NSF and ATP5MF and ATP5PB and ATP5PD and ATP5MC1 and ATP5ME and ATP5MG and ATP5PF) or (ATP5MG and NSF and ATP5MC1 and ATP5PD and ATP5MF and ATP5PB and ATP5PF and ATP5ME) or (ATP5MG and NSF and ATP5MC1 and ATP5PD and ATP5PB and ATP5PF and ATP5MF and ATP5ME) or (ATP5MC3 and NSF and ATP5MF and ATP5PF and ATP5PB and ATP5PD and ATP5ME and ATP5MG) or (ATP5MG and NSF and ATP5PD and ATP5MF and ATP5PF and ATP5ME and ATP5MC3 and ATP5PB) or (ATP5MG and NSF and ATP5MC1 and ATP5PD and ATP5PB and ATP5MF and ATP5PF and ATP5ME) or (ATP5MG and NSF and ATP5PD and ATP5PB and ATP5MF and ATP5PF and ATP5MC1 and ATP5ME) or (ATP5MC3 and ATP5MG and NSF and ATP5PD and ATP5MF and ATP5PB and ATP5PF and ATP5ME) or (ATP5MG and NSF and ATP5PD and ATP5PB and ATP5MF and ATP5PF and ATP5ME and ATP5MC3) or (NSF and ATP5PB and ATP5PF and ATP5PD and ATP5ME and ATP5MG and ATP5MC2 and ATP5MF) or (ATP5MC3 and NSF and ATP5PB and ATP5PD and ATP5PF and ATP5ME and ATP5MG and ATP5MF) or (ATP5MC2 and NSF and ATP5MF and ATP5PF and ATP5PB and ATP5PD and ATP5ME and ATP5MG) or (ATP5MG and ATP5MC2 and NSF and ATP5PD and ATP5PF and ATP5MF and ATP5ME and ATP5PB) or (NSF and ATP5MF and ATP5PB and ATP5PD and ATP5ME and ATP5MC3 and ATP5MG and ATP5PF) or (ATP5MG and NSF and ATP5PD and ATP5PB and ATP5MF and ATP5PF and ATP5MC1 and ATP5ME) or (ATP5MC2 and NSF and ATP5PB and ATP5PD and ATP5ME and ATP5MG and ATP5PF and ATP5MF) or (ATP5MG and NSF and ATP5PD and ATP5MF and ATP5PB and ATP5PF and ATP5MC1 and ATP5ME) or (ATP5MG and NSF and ATP5MC1 and ATP5PD and ATP5MF and ATP5PB and ATP5PF and ATP5ME) or (ATP5MG and NSF and ATP5PD and ATP5MF and ATP5MC2 and ATP5PF and ATP5ME and ATP5PB) or (ATP5MC3 and NSF and ATP5PB and ATP5PD and ATP5ME and ATP5MG and ATP5PF and ATP5MF) or (ATP5MG and NSF and ATP5PD and ATP5MF and ATP5MC2 and ATP5PF and ATP5ME and ATP5PB) or (NSF and ATP5PB and ATP5PD and ATP5MC1 and ATP5ME and ATP5MG and ATP5MF and ATP5PF) or (ATP5MG and NSF and ATP5PD and ATP5MF and ATP5PB and ATP5PF and ATP5ME and ATP5MC3) or (ATP5MG and NSF and ATP5PD and ATP5MF and ATP5MC2 and ATP5PB and ATP5PF and ATP5ME) or (NSF and ATP5PD and ATP5PF and ATP5ME and ATP5PB and ATP5MG and ATP5MC2 and ATP5MF) or (ATP5MG and ATP5MC2 and NSF and ATP5PD and ATP5PB and ATP5PF and ATP5MF and ATP5ME) or (ATP5MG and NSF and ATP5PD and ATP5PB and ATP5PF and ATP5MF and ATP5ME and ATP5MC3) or (ATP5MG and NSF and ATP5PD and ATP5MF and ATP5MC3 and ATP5PF and ATP5ME and ATP5PB) or (ATP5MG and ATP5MC2 and NSF and ATP5PD and ATP5PF and ATP5PB and ATP5MF and ATP5ME) or (NSF and ATP5PB and ATP5PD and ATP5ME and ATP5MG and ATP5PF and ATP5MC3 and ATP5MF) or (ATP5MG and NSF and ATP5PD and ATP5PF and ATP5MF and ATP5PB and ATP5ME and ATP5MC3) or (NSF and ATP5PD and ATP5ME and ATP5PB and ATP5MG and ATP5MC3 and ATP5MF and ATP5PF) or (NSF and ATP5PD and ATP5MC1 and ATP5ME and ATP5PB and ATP5MG and ATP5PF and ATP5MF) or (ATP5MG and NSF and ATP5PD and ATP5PB and ATP5PF and ATP5MF and ATP5ME and ATP5MC3) or (ATP5MG and NSF and ATP5PD and ATP5PB and ATP5MC2 and ATP5PF and ATP5MF and ATP5ME) or (ATP5MC3 and NSF and ATP5PD and ATP5ME and ATP5PB and ATP5MG and ATP5MF and ATP5PF) or (ATP5MG and NSF and ATP5MC1 and ATP5PB and ATP5PD and ATP5PF and ATP5MF and ATP5ME) or (ATP5MC2 and NSF and ATP5PF and ATP5PB and ATP5PD and ATP5ME and ATP5MG and ATP5MF) or (ATP5MG and NSF and ATP5PD and ATP5PF and ATP5MF and ATP5MC3 and ATP5ME and ATP5PB) or (NSF and ATP5PB and ATP5PD and ATP5MC1 and ATP5ME and ATP5MG and ATP5PF and ATP5MF) or (ATP5MC3 and NSF and ATP5MF and ATP5PB and ATP5PF and ATP5PD and ATP5ME and ATP5MG) or (ATP5MG and NSF and ATP5PD and ATP5PB and ATP5PF and ATP5MF and ATP5MC3 and ATP5ME) or (ATP5MG and NSF and ATP5MC1 and ATP5PD and ATP5MF and ATP5PF and ATP5ME and ATP5PB) or (NSF and ATP5MF and ATP5PB and ATP5PD and ATP5ME and ATP5MG and ATP5MC2 and ATP5PF) or (ATP5MG and NSF and ATP5PD and ATP5PB and ATP5MF and ATP5MC2 and ATP5PF and ATP5ME) or (ATP5MG and NSF and ATP5PD and ATP5MF and ATP5PB and ATP5PF and ATP5MC1 and ATP5ME) or (ATP5MG and ATP5MC2 and NSF and ATP5PD and ATP5MF and ATP5PF and ATP5ME and ATP5PB) or (ATP5MG and NSF and ATP5MC1 and ATP5MF and ATP5PD and ATP5PF and ATP5ME and ATP5PB) or (NSF and ATP5PF and ATP5PD and ATP5ME and ATP5PB and ATP5MG and ATP5MC2 and ATP5MF)or (ATP5MG and NSF and ATP5PD and ATP5MF and ATP5MC2 and ATP5PB and ATP5PF and ATP5ME) or (ATP5MC3 and ATP5MG and NSF and ATP5PD and ATP5PB and ATP5PF and ATP5MF and ATP5ME) or (ATP5MG and NSF and ATP5MC1 and ATP5PB and ATP5PF and ATP5PD and ATP5MF and ATP5ME) or (ATP5MG and NSF and ATP5PD and ATP5MF and ATP5MC1 and ATP5PF and ATP5ME and ATP5PB) or (ATP5MC3 and ATP5MG and NSF and ATP5PD and ATP5MF and ATP5PF and ATP5ME and ATP5PB) or (NSF and ATP5PB and ATP5PD and ATP5ME and ATP5MG and ATP5MC2 and ATP5MF and ATP5PF) or (ATP5MC3 and ATP5MG and NSF and ATP5PD and ATP5PF and ATP5MF and ATP5ME and ATP5PB) or (ATP5MG and NSF and ATP5PD and ATP5MF and ATP5MC3 and ATP5PF and ATP5ME and ATP5PB) or (ATP5MG and NSF and ATP5PD and ATP5PB and ATP5MF and ATP5MC3 and ATP5PF and ATP5ME) or (ATP5MG and NSF and ATP5PD and ATP5PF and ATP5MF and ATP5ME and ATP5MC3 and ATP5PB) or (ATP5MG and NSF and ATP5PD and ATP5MF and ATP5PB and ATP5PF and ATP5ME and ATP5MC3) or (NSF and ATP5PB and ATP5PD and ATP5ME and ATP5MG and ATP5MF and ATP5PF and ATP5MC3) or (NSF and ATP5MF and ATP5PB and ATP5PD and ATP5PF and ATP5ME and ATP5MG and ATP5MC2) or (ATP5MG and NSF and ATP5MC1 and ATP5PD and ATP5MF and ATP5PF and ATP5ME and ATP5PB) or (NSF and ATP5PB and ATP5PD and ATP5PF and ATP5MC1 and ATP5ME and ATP5MG and ATP5MF) or (ATP5MG and NSF and ATP5MC1 and ATP5PD and ATP5PB and ATP5MF and ATP5PF and ATP5ME) or (ATP5MG and NSF and ATP5PD and ATP5MF and ATP5PF and ATP5MC2 and ATP5ME and ATP5PB) or (ATP5MG and NSF and ATP5MC1 and ATP5PD and ATP5PB and ATP5MF and ATP5PF and ATP5ME) or (NSF and ATP5PB and ATP5PD and ATP5PF and ATP5ME and ATP5MC3 and ATP5MG and ATP5MF) or (NSF and ATP5PD and ATP5ME and ATP5MC3 and ATP5PB and ATP5MG and ATP5MF and ATP5PF) or (ATP5MG and NSF and ATP5MC1 and ATP5PD and ATP5MF and ATP5PF and ATP5ME and ATP5PB) or (NSF and ATP5PB and ATP5PF and ATP5PD and ATP5ME and ATP5MG and ATP5MF and ATP5MC3) or (ATP5MG and NSF and ATP5PD and ATP5MC2 and ATP5PB and ATP5MF and ATP5PF and ATP5ME) or (NSF and ATP5PD and ATP5ME and ATP5MC3 and ATP5PB and ATP5MG and ATP5PF and ATP5MF) or (ATP5MG and NSF and ATP5PD and ATP5MF and ATP5PB and ATP5MC3 and ATP5PF and ATP5ME) or (ATP5MC3 and ATP5MG and NSF and ATP5PD and ATP5MF and ATP5PB and ATP5PF and ATP5ME) or (ATP5MG and NSF and ATP5PD and ATP5PB and ATP5MF and ATP5MC3 and ATP5PF and ATP5ME) or (ATP5MC2 and NSF and ATP5MF and ATP5PD and ATP5PF and ATP5ME and ATP5PB and ATP5MG) or (ATP5MG and NSF and ATP5PD and ATP5MF and ATP5PB and ATP5MC3 and ATP5PF and ATP5ME) or (NSF and ATP5PB and ATP5PD and ATP5ME and ATP5MC3 and ATP5MG and ATP5MF and ATP5PF) or (ATP5MC3 and ATP5MG and NSF and ATP5PD and ATP5MF and ATP5PB and ATP5PF and ATP5ME) or (ATP5MG and NSF and ATP5PD and ATP5MF and ATP5PF and ATP5MC1 and ATP5ME and ATP5PB) or (ATP5MG and NSF and ATP5PD and ATP5MF and ATP5PB and ATP5PF and ATP5MC1 and ATP5ME)or (NSF and ATP5PB and ATP5PD and ATP5MC1 and ATP5ME and ATP5MG and ATP5PF and ATP5MF) or (ATP5MG and NSF and ATP5PD and ATP5MF and ATP5PB and ATP5PF and ATP5MC1 and ATP5ME) or (ATP5MG and ATP5MC2 and NSF and ATP5PD and ATP5MF and ATP5PF and ATP5ME and ATP5PB) or (ATP5MG and NSF and ATP5PD and ATP5MF and ATP5MC3 and ATP5PF and ATP5ME and ATP5PB) or (ATP5MG and NSF and ATP5PD and ATP5MF and ATP5PB and ATP5MC2 and ATP5PF and ATP5ME) or (ATP5MG and NSF and ATP5PD and ATP5MF and ATP5MC2 and ATP5PF and ATP5ME and ATP5PB) or (ATP5MG and NSF and ATP5PD and ATP5PB and ATP5PF and ATP5MF and ATP5MC3 and ATP5ME) or (ATP5MG and ATP5MC2 and NSF and ATP5PD and ATP5PB and ATP5PF and ATP5MF and ATP5ME) or (ATP5MC3 and ATP5MG and NSF and ATP5PD and ATP5MF and ATP5PB and ATP5PF and ATP5ME) or (ATP5MC3 and NSF and ATP5PF and ATP5PB and ATP5PD and ATP5ME and ATP5MG and ATP5MF) or (NSF and ATP5PD and ATP5ME and ATP5MC3 and ATP5PB and ATP5MG and ATP5MF and ATP5PF) or (ATP5MC2 and NSF and ATP5PB and ATP5PF and ATP5PD and ATP5ME and ATP5MG and ATP5MF)or (ATP5MG and NSF and ATP5MC1 and ATP5MF and ATP5PD and ATP5PF and ATP5ME and ATP5PB) or (ATP5MC3 and NSF and ATP5MF and ATP5PB and ATP5PD and ATP5ME and ATP5MG and ATP5PF) or (NSF and ATP5MF and ATP5PB and ATP5PD and ATP5ME and ATP5MG and ATP5MC2 and ATP5PF) or (ATP5MG and NSF and ATP5MC1 and ATP5MF and ATP5PB and ATP5PD and ATP5PF and ATP5ME) or (ATP5MG and NSF and ATP5MC1 and ATP5MF and ATP5PB and ATP5PD and ATP5PF and ATP5ME) or (ATP5MG and NSF and ATP5MC1 and ATP5PD and ATP5MF and ATP5PB and ATP5PF and ATP5ME) or (ATP5MC3 and NSF and ATP5MF and ATP5PD and ATP5ME and ATP5PB and ATP5MG and ATP5PF) or (ATP5MC2 and NSF and ATP5PB and ATP5PF and ATP5PD and ATP5ME and ATP5MG and ATP5MF) or (ATP5MC3 and NSF and ATP5PB and ATP5PD and ATP5ME and ATP5MG and ATP5MF and ATP5PF) or (NSF and ATP5PD and ATP5MC1 and ATP5ME and ATP5PB and ATP5MG and ATP5MF and ATP5PF) or (ATP5MG and NSF and ATP5MC1 and ATP5PB and ATP5PD and ATP5MF and ATP5PF and ATP5ME) or (NSF and ATP5PB and ATP5PD and ATP5ME and ATP5MG and ATP5MC2 and ATP5PF and ATP5MF) or (NSF and ATP5PD and ATP5ME and ATP5MC3 and ATP5PB and ATP5MG and ATP5PF and ATP5MF) or (ATP5MC2 and NSF and ATP5PB and ATP5PD and ATP5ME and ATP5MG and ATP5MF and ATP5PF) or (NSF and ATP5MF and ATP5PF and ATP5PB and ATP5PD and ATP5ME and ATP5MG and ATP5MC2) or (NSF and ATP5PB and ATP5PD and ATP5MC1 and ATP5ME and ATP5MG and ATP5MF and ATP5PF) or (NSF and ATP5PB and ATP5PD and ATP5ME and ATP5MG and ATP5MF and ATP5PF and ATP5MC3) or (NSF and ATP5PF and ATP5PD and ATP5MC1 and ATP5ME and ATP5PB and ATP5MG and ATP5MF) or (ATP5MG and NSF and ATP5MC1 and ATP5PD and ATP5PF and ATP5MF and ATP5ME and ATP5PB) or (ATP5MG and NSF and ATP5PD and ATP5MF and ATP5PB and ATP5MC3 and ATP5PF and ATP5ME) or (ATP5MG and NSF and ATP5MC1 and ATP5PD and ATP5PF and ATP5PB and ATP5MF and ATP5ME) or (ATP5MG and NSF and ATP5PD and ATP5MF and ATP5PB and ATP5MC2 and ATP5PF and ATP5ME) or (ATP5MC2 and NSF and ATP5PB and ATP5PD and ATP5PF and ATP5ME and ATP5MG and ATP5MF) or (ATP5MG and NSF and ATP5MC1 and ATP5MF and ATP5PD and ATP5PF and ATP5ME and ATP5PB) or (ATP5MC3 and ATP5MG and NSF and ATP5PD and ATP5PB and ATP5PF and ATP5MF and ATP5ME) or (ATP5MG and NSF and ATP5PD and ATP5PB and ATP5PF and ATP5MF and ATP5MC1 and ATP5ME) or (ATP5MC3 and ATP5MG and NSF and ATP5PD and ATP5PB and ATP5MF and ATP5PF and ATP5ME) or (ATP5MC2 and NSF and ATP5PD and ATP5ME and ATP5PB and ATP5MG and ATP5MF and ATP5PF) or (ATP5MG and NSF and ATP5PD and ATP5PF and ATP5MF and ATP5MC1 and ATP5ME and ATP5PB) or (NSF and ATP5PD and ATP5ME and ATP5PB and ATP5MG and ATP5MF and ATP5PF and ATP5MC3) or (ATP5MG and NSF and ATP5PD and ATP5MF and ATP5PF and ATP5ME and ATP5MC3 and ATP5PB) or (ATP5MG and ATP5MC2 and NSF and ATP5PD and ATP5MF and ATP5PB and ATP5PF and ATP5ME) or (ATP5MC3 and ATP5MG and NSF and ATP5PD and ATP5MF and ATP5PF and ATP5ME and ATP5PB) or (NSF and ATP5PB and ATP5PD and ATP5PF and ATP5MC1 and ATP5ME and ATP5MG and ATP5MF) or (ATP5MG and NSF and ATP5PD and ATP5PB and ATP5MF and ATP5PF and ATP5MC3 and ATP5ME) or (ATP5MG and NSF and ATP5MC1 and ATP5PD and ATP5PB and ATP5MF and ATP5PF and ATP5ME) or (ATP5MG and ATP5MC2 and NSF and ATP5PD and ATP5MF and ATP5PB and ATP5PF and ATP5ME) or (ATP5MG and NSF and ATP5PD and ATP5MF and ATP5PB and ATP5MC2 and ATP5PF and ATP5ME) or (NSF and ATP5MF and ATP5PB and ATP5PF and ATP5PD and ATP5MC1 and ATP5ME and ATP5MG) or (ATP5MG and NSF and ATP5MC1 and ATP5PB and ATP5PD and ATP5PF and ATP5MF and ATP5ME) or (ATP5MG and NSF and ATP5PD and ATP5PB and ATP5MF and ATP5PF and ATP5ME and ATP5MC3) or (ATP5MC3 and ATP5MG and NSF and ATP5PD and ATP5PB and ATP5MF and ATP5PF and ATP5ME) or (ATP5MG and NSF and ATP5PD and ATP5MC2 and ATP5PF and ATP5MF and ATP5ME and ATP5PB) or (ATP5MG and NSF and ATP5MC1 and ATP5MF and ATP5PB and ATP5PD and ATP5PF and ATP5ME) or (ATP5MG and NSF and ATP5MC1 and ATP5MF and ATP5PB and ATP5PD and ATP5PF and ATP5ME) or (ATP5MG and NSF and ATP5PD and ATP5MF and ATP5MC2 and ATP5PF and ATP5ME and ATP5PB) or (ATP5MG and NSF and ATP5PD and ATP5MF and ATP5PB and ATP5PF and ATP5ME and ATP5MC3) or (ATP5MC3 and ATP5MG and NSF and ATP5PD and ATP5MF and ATP5PF and ATP5ME and ATP5PB) or (ATP5MC2 and NSF and ATP5PB and ATP5PD and ATP5ME and ATP5MG and ATP5PF and ATP5MF) or (NSF and ATP5MF and ATP5PB and ATP5PD and ATP5PF and ATP5MC1 and ATP5ME and ATP5MG) or (NSF and ATP5MF and ATP5PD and ATP5PF and ATP5ME and ATP5PB and ATP5MG and ATP5MC3) or (ATP5MG and NSF and ATP5PD and ATP5MF and ATP5PB and ATP5PF and ATP5ME and ATP5MC3) or (ATP5MG and NSF and ATP5PD and ATP5PB and ATP5MF and ATP5MC2 and ATP5PF and ATP5ME) or (ATP5MG and NSF and ATP5PD and ATP5MF and ATP5PF and ATP5MC1 and ATP5ME and ATP5PB) or (ATP5MG and NSF and ATP5PD and ATP5MF and ATP5PB and ATP5MC3 and ATP5PF and ATP5ME) or (ATP5MC3 and ATP5MG and NSF and ATP5PD and ATP5PF and ATP5MF and ATP5ME and ATP5PB) or (ATP5MC3 and ATP5MG and NSF and ATP5PD and ATP5MF and ATP5PB and ATP5PF and ATP5ME) or (ATP5MG and ATP5MC2 and NSF and ATP5PD and ATP5MF and ATP5PF and ATP5ME and ATP5PB) or (ATP5MC3 and NSF and ATP5PB and ATP5PD and ATP5PF and ATP5ME and ATP5MG and ATP5MF) or (ATP5MC3 and NSF and ATP5PB and ATP5PD and ATP5ME and ATP5MG and ATP5MF and ATP5PF) or (NSF and ATP5MF and ATP5PB and ATP5PD and ATP5ME and ATP5MG and ATP5MC2 and ATP5PF) or (NSF and ATP5PB and ATP5PD and ATP5PF and ATP5ME and ATP5MC3 and ATP5MG and ATP5MF) or (ATP5MG and NSF and ATP5PD and ATP5MF and ATP5PB and ATP5PF and ATP5ME and ATP5MC3) or (ATP5MG and ATP5MC2 and NSF and ATP5PD and ATP5MF and ATP5PF and ATP5ME and ATP5PB) or (ATP5MG and NSF and ATP5PD and ATP5PB and ATP5MF and ATP5PF and ATP5ME and ATP5MC3) or (NSF and ATP5MF and ATP5PB and ATP5PD and ATP5PF and ATP5MC1 and ATP5ME and ATP5MG) or (ATP5MC2 and NSF and ATP5PB and ATP5PD and ATP5PF and ATP5ME and ATP5MG and ATP5MF) or (ATP5MG and NSF and ATP5PD and ATP5MC2 and ATP5PF and ATP5MF and ATP5ME and ATP5PB) or (ATP5MG and NSF and ATP5MC1 and ATP5PD and ATP5PB and ATP5MF and ATP5PF and ATP5ME) or (ATP5MG and ATP5MC2 and NSF and ATP5PD and ATP5PB and ATP5MF and ATP5PF and ATP5ME) or (NSF and ATP5MF and ATP5PB and ATP5PD and ATP5ME and ATP5MG and ATP5MC2 and ATP5PF) or (ATP5MC3 and NSF and ATP5PF and ATP5PD and ATP5ME and ATP5PB and ATP5MG and ATP5MF) or (ATP5MG and NSF and ATP5MC1 and ATP5PB and ATP5PD and ATP5PF and ATP5MF and ATP5ME) or (ATP5MG and NSF and ATP5MC1 and ATP5PD and ATP5MF and ATP5PB and ATP5PF and ATP5ME) or (ATP5MG and NSF and ATP5MC1 and ATP5PB and ATP5MF and ATP5PD and ATP5PF and ATP5ME) or (ATP5MG and NSF and ATP5PD and ATP5PB and ATP5PF and ATP5MF and ATP5MC1 and ATP5ME) or (ATP5MG and NSF and ATP5PD and ATP5MF and ATP5PB and ATP5PF and ATP5ME and ATP5MC3) or (ATP5MC2 and NSF and ATP5MF and ATP5PB and ATP5PD and ATP5PF and ATP5ME and ATP5MG) or (NSF and ATP5PF and ATP5PD and ATP5ME and ATP5PB and ATP5MG and ATP5MC2 and ATP5MF) or (ATP5MG and NSF and ATP5MC1 and ATP5MF and ATP5PD and ATP5PF and ATP5ME and ATP5PB) or (ATP5MG and NSF and ATP5PD and ATP5PB and ATP5MC2 and ATP5MF and ATP5PF and ATP5ME) or (ATP5MC3 and ATP5MG and NSF and ATP5PD and ATP5MF and ATP5PB and ATP5PF and ATP5ME) or (NSF and ATP5PD and ATP5ME and ATP5PB and ATP5MG and ATP5MF and ATP5MC3 and ATP5PF) or (ATP5MG and ATP5MC2 and NSF and ATP5PD and ATP5MF and ATP5PF and ATP5ME and ATP5PB) or (ATP5MC2 and NSF and ATP5PB and ATP5PD and ATP5ME and ATP5MG and ATP5MF and ATP5PF) or (NSF and ATP5MF and ATP5PB and ATP5PD and ATP5PF and ATP5ME and ATP5MG and ATP5MC3) or (ATP5MG and NSF and ATP5PD and ATP5PB and ATP5MF and ATP5MC3 and ATP5PF and ATP5ME) or (ATP5MC2 and NSF and ATP5PB and ATP5PD and ATP5ME and ATP5MG and ATP5MF and ATP5PF) or (NSF and ATP5PF and ATP5PD and ATP5ME and ATP5MC3 and ATP5PB and ATP5MG and ATP5MF) or (ATP5MC2 and NSF and ATP5MF and ATP5PF and ATP5PD and ATP5ME and ATP5PB and ATP5MG) or (NSF and ATP5PB and ATP5PD and ATP5ME and ATP5MG and ATP5MC2 and ATP5PF and ATP5MF) or (ATP5MG and NSF and ATP5MC1 and ATP5PD and ATP5PF and ATP5MF and ATP5ME and ATP5PB) or (ATP5MC2 and NSF and ATP5PD and ATP5ME and ATP5PB and ATP5MG and ATP5MF and ATP5PF) or (NSF and ATP5PB and ATP5PD and ATP5PF and ATP5ME and ATP5MG and ATP5MC3 and ATP5MF) or (NSF and ATP5MF and ATP5PB and ATP5PF and ATP5PD and ATP5ME and ATP5MG and ATP5MC2) or (NSF and ATP5MF and ATP5PD and ATP5PF and ATP5ME and ATP5PB and ATP5MG and ATP5MC2) or (NSF and ATP5PD and ATP5PF and ATP5MC1 and ATP5ME and ATP5PB and ATP5MG and ATP5MF) or (ATP5MC3 and ATP5MG and NSF and ATP5PD and ATP5MF and ATP5PB and ATP5PF and ATP5ME) or (ATP5MG and NSF and ATP5MC1